Glycerophospholipid metabolism in Blautia nov ERR2230071 (part 1 of 2)
Subsystem of AGORA2 Blautia nov ERR2230071, a genome-scale metabolic model of Blautia nov ERR2230071, version 2.01. It holds 172 reactions and 25 genes.

1. anteisoheptadecanoyl-UDP-glucosyltransferase (monoglucosyl)
   1,2-Dianteisoheptadecanoyl-sn-glycerol + UDPglucose <=> H+ + Monoglucosyl-1,2 dianteisoheptadecanoylglycerol + UDP  (cytosol)
   Genes: ERR2230071.contigs.RAST.CDS.1063

2. anteisoheptadecanoyl-UDP-glucosyltransferase (diglucosyl)
   Monoglucosyl-1,2 dianteisoheptadecanoylglycerol + UDPglucose <=> Diglucosyl-1,2 dianteisoheptadecanoylglycerol + H+ + UDP  (cytosol)
   Genes: ERR2230071.contigs.RAST.CDS.1063

3. 14-methyl-hexa-decanoyl-ACP[acyl-carrier-protein] transferase, EC 2.3.1.180
   14-methyl-hexa-decanoyl-ACP + CoA <=> acyl carrier protein + fa12coa,Anteiso-C17:0 CoA Anteisoheptadecanoyl-CoA  (cytosol)
   Genes: ERR2230071.contigs.RAST.CDS.1684

4. 2-methylbutanoyl-CoA[acyl-carrier-protein] transferase, EC 2.3.1.180
   2-methylbutanoyl-CoA(4-) + acyl carrier protein <=> 2-methylbutanoyl-ACP,2-methylbutyryl-ACP + CoA  (cytosol)
   Genes: ERR2230071.contigs.RAST.CDS.1684

5. 12-methyl-tetra-decanoyl-ACP[acyl-carrier-protein] transferase, EC 2.3.1.180
   12-methyl-tetra-decanoyl-ACP + CoA <=> acyl carrier protein + fa4coa,Anteiso-C15:0 CoA Anteisopentadecanoyl-CoA  (cytosol)
   Genes: ERR2230071.contigs.RAST.CDS.1684

6. 2-methylpropionyl-CoA[acyl-carrier-protein] transferase, EC 2.3.1.180
   acyl carrier protein + isobutyryl-CoA(4-) <=> 2-methylpropionyl-ACP,isobutyryl-ACP + CoA  (cytosol)
   Genes: ERR2230071.contigs.RAST.CDS.1684

7. 14-methyl-pentadecanoyl-ACP[acyl-carrier-protein] transferase, EC 2.3.1.180
   14-methyl-pentadecanoyl-ACP + CoA <=> acyl carrier protein + fa6coa,Iso-C16:0 CoA Isohexadecanoyl-CoA  (cytosol)
   Genes: ERR2230071.contigs.RAST.CDS.1684

8. 15-methyl-hexa-decanoyl-ACP[acyl-carrier-protein] transferase, EC 2.3.1.180
   15-methyl-hexa-decanoyl-ACP + CoA <=> acyl carrier protein + fa11coa, Iso-C17:0 CoA Isoheptadecanoyl-CoA  (cytosol)
   Genes: ERR2230071.contigs.RAST.CDS.1684

9. 13-methyl-tetra-decanoyl-ACP[acyl-carrier-protein] transferase, EC 2.3.1.180
   13-methyl-tetra-decanoyl-ACP + CoA <=> acyl carrier protein + fa3coa,Iso-C15:0 CoA Isopentadecanoyl-CoA  (cytosol)
   Genes: ERR2230071.contigs.RAST.CDS.1684

10. 12-methyl-tridecanoyl-ACP[acyl-carrier-protein] transferase, EC 2.3.1.180
   12-methyl-tridecanoyl-ACP + CoA <=> acyl carrier protein + fa1coa,Iso-C14:0 CoA Isotetradecanoyl-CoA  (cytosol)
   Genes: ERR2230071.contigs.RAST.CDS.1684

11. 3-methylbutanoyl-CoA[acyl-carrier-protein] transferase, EC 2.3.1.180
   acyl carrier protein + Isovaleryl-CoA <=> 3-methylbutanoyl-ACP,isovaleryl-ACP + CoA  (cytosol)
   Genes: ERR2230071.contigs.RAST.CDS.1684

12. hexadecanoyl-ACP[acyl-carrier-protein] transferase, EC 2.3.1.180
   CoA + Palmitoyl-ACP (n-C16:0ACP) <=> acyl carrier protein + Palmitoyl-CoA (n-C16:0CoA)  (cytosol)
   Genes: ERR2230071.contigs.RAST.CDS.1684

13. stearyl-ACP[acyl-carrier-protein] transferase, EC 2.3.1.180
   CoA + Octadecanoyl-ACP (n-C18:0ACP) <=> acyl carrier protein + Stearoyl-CoA (n-C18:0CoA)  (cytosol)
   Genes: ERR2230071.contigs.RAST.CDS.1684

14. tetradecanoyl-ACP[acyl-carrier-protein] transferase, EC 2.3.1.180
   CoA + Myristoyl-ACP (n-C14:0ACP) <=> acyl carrier protein + Tetradecanoyl-CoA (n-C14:0CoA)  (cytosol)
   Genes: ERR2230071.contigs.RAST.CDS.1684

15. myristoyl-1-acylglycerol-3-phosphate O-acyltransferase, EC 2.3.1.51
   1-tetradecanoyl-sn-glycerol 3-phosphate + Tetradecanoyl-CoA (n-C14:0CoA) => CoA + 1,2-ditetradecanoyl-sn-glycerol 3-phosphate  (cytosol)
   Genes: ERR2230071.contigs.RAST.CDS.3757 or ERR2230071.contigs.RAST.CDS.1444

16. CDP-diacylglycerol synthetase (n-C14:0), EC 2.7.7.41
   CTP + H+ + 1,2-ditetradecanoyl-sn-glycerol 3-phosphate => CDP-1,2-ditetradecanoylglycerol + Diphosphate  (cytosol)
   Genes: ERR2230071.contigs.RAST.CDS.664

17. Phosphatidylglycerol synthase (n-C14:0), EC 2.7.8.5
   CDP-1,2-ditetradecanoylglycerol + Glycerol 3-phosphate => CMP + H+ + Phosphatidylglycerophosphate (ditetradecanoyl, n-C14:0)  (cytosol)
   Genes: ERR2230071.contigs.RAST.CDS.3522 or ERR2230071.contigs.RAST.CDS.2536

18. Phosphatidylserine syntase (n-C14:0), EC 2.7.8.8
   CDP-1,2-ditetradecanoylglycerol + L-serine => CMP + H+ + phosphatidylserine (ditetradecanoyl, n-C14:0)  (cytosol)
   Genes: ERR2230071.contigs.RAST.CDS.2156

19. Phosphatidylserine decarboxylase (n-C14:0), EC 4.1.1.65
   H+ + phosphatidylserine (ditetradecanoyl, n-C14:0) => CO2 + phosphatidylethanolamine (ditetradecanoyl, n-C14:0)  (cytosol)
   Genes: ERR2230071.contigs.RAST.CDS.2155

20. stearoyl-1-acylglycerol-3-phosphate O-acyltransferase, EC 2.3.1.51
   1-octadecanoyl-sn-glycerol 3-phosphate + Stearoyl-CoA (n-C18:0CoA) => CoA + 1,2-dioctadecanoyl-sn-glycerol 3-phosphate  (cytosol)
   Genes: ERR2230071.contigs.RAST.CDS.3757 or ERR2230071.contigs.RAST.CDS.1444

21. CDP-diacylglycerol synthetase (n-C18:0), EC 2.7.7.41
   CTP + H+ + 1,2-dioctadecanoyl-sn-glycerol 3-phosphate => CDP-1,2-dioctadecanoylglycerol + Diphosphate  (cytosol)
   Genes: ERR2230071.contigs.RAST.CDS.664

22. Phosphatidylglycerol synthase (n-C18:0), EC 2.7.8.5
   CDP-1,2-dioctadecanoylglycerol + Glycerol 3-phosphate => CMP + H+ + Phosphatidylglycerophosphate (dioctadecanoyl, n-C18:0)  (cytosol)
   Genes: ERR2230071.contigs.RAST.CDS.2536 or ERR2230071.contigs.RAST.CDS.3522

23. phosphatidylglycerol phosphate phosphatase (n-C18:0), EC 3.1.3.27
   H2O + Phosphatidylglycerophosphate (dioctadecanoyl, n-C18:0) => Phosphatidylglycerol (dioctadecanoyl, n-C18:0) + phosphate  (cytosol)

24. stearoyl-cardiolipin synthase, EC 2.7.8.-
   2 Phosphatidylglycerol (dioctadecanoyl, n-C18:0) <=> cardiolipin (tetraoctadecanoyl, n-C18:0) + Glycerol  (cytosol)
   Genes: ERR2230071.contigs.RAST.CDS.2549 or ERR2230071.contigs.RAST.CDS.179

25. myristoyl-cardiolipin synthase, EC 2.7.8.-
   2 Phosphatidylglycerol (ditetradecanoyl, n-C14:0) <=> cardiolipin (tetratetradecanoyl, n-C14:0) + Glycerol  (cytosol)
   Genes: ERR2230071.contigs.RAST.CDS.179 or ERR2230071.contigs.RAST.CDS.2549

26. palmitoyl-cardiolipin synthase, EC 2.7.8.-
   2 Phosphatidylglycerol (dihexadecanoyl, n-C16:0) <=> cardiolipin (tetrahexadecanoyl, n-C16:0) + Glycerol  (cytosol)
   Genes: ERR2230071.contigs.RAST.CDS.179 or ERR2230071.contigs.RAST.CDS.2549

27. anteisopentadecanoyl-cardiolipin synthase, EC 2.7.8.-
   2 Phosphatidylglycerol (12-methyl-tetradecanoyl, anteiso-C15) <=> cardiolipin (12-methyl-tetradecanoyl, anteiso-C15) + Glycerol  (cytosol)
   Genes: ERR2230071.contigs.RAST.CDS.179 or ERR2230071.contigs.RAST.CDS.2549

28. anteisoheptadecanoyl-cardiolipin synthase, EC 2.7.8.-
   2 Phosphatidylglycerol (14-methyl-hexadecanoyl, anteiso-C17) <=> cardiolipin (14-methyl-hexadecanoyl, anteiso-C17) + Glycerol  (cytosol)
   Genes: ERR2230071.contigs.RAST.CDS.179 or ERR2230071.contigs.RAST.CDS.2549

29. isotetradecanoyl-cardiolipin synthase, EC 2.7.8.-
   2 Phosphatidylglycerol (12-methyltridecanoyl, iso-C14) <=> cardiolipin (12-methyl-tridecanoyl, iso-C14) + Glycerol  (cytosol)
   Genes: ERR2230071.contigs.RAST.CDS.2549 or ERR2230071.contigs.RAST.CDS.179

30. isopentadecanoyl-cardiolipin synthase, EC 2.7.8.-
   2 Phosphatidylglycerol (13-methyltetradecanoyl, iso-C15) <=> cardiolipin (13-methyl-tetradecanoyl, iso-C15) + Glycerol  (cytosol)
   Genes: ERR2230071.contigs.RAST.CDS.179 or ERR2230071.contigs.RAST.CDS.2549

31. isohexadecanoyl-cardiolipin synthase, EC 2.7.8.-
   2 Phosphatidylglycerol (14-methylpentadecanoyl, iso-C16) <=> cardiolipin (14-methyl-pentadecanoyl, iso-C16) + Glycerol  (cytosol)
   Genes: ERR2230071.contigs.RAST.CDS.2549 or ERR2230071.contigs.RAST.CDS.179

32. isoheptadecanoyl-cardiolipin synthase, EC 2.7.8.-
   2 Phosphatidylglycerol (15-methyl-hexadecanoyl, iso-C17) <=> cardiolipin (15-methyl-hexadecanoyl, iso-C17) + Glycerol  (cytosol)
   Genes: ERR2230071.contigs.RAST.CDS.2549 or ERR2230071.contigs.RAST.CDS.179

33. Glycerol dehydrogenase, EC 1.1.1.6
   Glycerol + NAD+ => glycerone + H+ + NADH  (cytosol)
   Genes: ERR2230071.contigs.RAST.CDS.3886

34. Glycerol Kinase, EC 2.7.1.30
   ATP + Glycerol => ADP + Glycerol 3-phosphate + H+  (cytosol)
   Genes: ERR2230071.contigs.RAST.CDS.3691 or ERR2230071.contigs.RAST.CDS.4374

35. glycerol-3-phosphate acyltransferase (C12:0), EC 2.3.1.15
   Dodecanoyl-ACP (n-C12:0ACP) + Glycerol 3-phosphate => 1-acyl-sn-glycerol 3-phosphate(2-) + acyl carrier protein  (cytosol)
   Genes: (ERR2230071.contigs.RAST.CDS.2733 or ERR2230071.contigs.RAST.CDS.1062) and ERR2230071.contigs.RAST.CDS.2505

36. 1-tetradecanoyl-sn-glycerol 3-phosphate O-acyltransferase (n-C12:0), EC 2.3.1.51
   1-acyl-sn-glycerol 3-phosphate(2-) + Dodecanoyl-ACP (n-C12:0ACP) => acyl carrier protein + 1,2-didodecanoyl-sn-glycerol 3-phosphate  (cytosol)
   Genes: ERR2230071.contigs.RAST.CDS.3757 or ERR2230071.contigs.RAST.CDS.1444

37. CDP-diacylglycerol synthetase (n-C12:0), EC 2.7.7.41
   CTP + H+ + 1,2-didodecanoyl-sn-glycerol 3-phosphate => CDP-1,2-didodecanoylglycerol + Diphosphate  (cytosol)
   Genes: ERR2230071.contigs.RAST.CDS.664

38. Phosphatidylglycerol synthase (n-C12:0), EC 2.7.8.5
   CDP-1,2-didodecanoylglycerol + Glycerol 3-phosphate => CMP + H+ + Phosphatidylglycerophosphate (didodecanoyl, n-C12:0)  (cytosol)
   Genes: ERR2230071.contigs.RAST.CDS.2536 or ERR2230071.contigs.RAST.CDS.3522

39. Phosphatidylserine syntase (n-C12:0), EC 2.7.8.8
   CDP-1,2-didodecanoylglycerol + L-serine => CMP + H+ + phosphatidylserine (didodecanoyl, n-C12:0)  (cytosol)
   Genes: ERR2230071.contigs.RAST.CDS.2156

40. Phosphatidylserine decarboxylase (n-C12:0), EC 4.1.1.65
   H+ + phosphatidylserine (didodecanoyl, n-C12:0) => CO2 + phosphatidylethanolamine (didodecanoyl, n-C12:0)  (cytosol)
   Genes: ERR2230071.contigs.RAST.CDS.2155

41. Lysophospholipase L1 (2-acylglycerophosphotidate, n-C12:0), EC 3.1.1.5
   1-acyl-sn-glycerol 3-phosphate(2-) + H2O => laurate + Glycerol 3-phosphate + H+  (cytosol)
   Genes: ERR2230071.contigs.RAST.CDS.1004 or ERR2230071.contigs.RAST.CDS.3351

42. glycerol-3-phosphate acyltransferase (C14:0), EC 2.3.1.15
   Glycerol 3-phosphate + Myristoyl-ACP (n-C14:0ACP) => 1-tetradecanoyl-sn-glycerol 3-phosphate + acyl carrier protein  (cytosol)
   Genes: (ERR2230071.contigs.RAST.CDS.2733 or ERR2230071.contigs.RAST.CDS.1062) and ERR2230071.contigs.RAST.CDS.2505

43. 1-tetradecanoyl-sn-glycerol 3-phosphate O-acyltransferase (n-C14:0), EC 2.3.1.51
   1-tetradecanoyl-sn-glycerol 3-phosphate + Myristoyl-ACP (n-C14:0ACP) => acyl carrier protein + 1,2-ditetradecanoyl-sn-glycerol 3-phosphate  (cytosol)
   Genes: ERR2230071.contigs.RAST.CDS.1444 or ERR2230071.contigs.RAST.CDS.3757

44. Lysophospholipase L1 (2-acylglycerophosphotidate, n-C14:0), EC 3.1.1.5
   1-tetradecanoyl-sn-glycerol 3-phosphate + H2O => Glycerol 3-phosphate + H+ + tetradecanoate (n-C14:0)  (cytosol)
   Genes: ERR2230071.contigs.RAST.CDS.1004 or ERR2230071.contigs.RAST.CDS.3351

45. glycerol-3-phosphate acyltransferase (C14:1), EC 2.3.1.15
   Glycerol 3-phosphate + cis-tetradec-7-enoyl-[acyl-carrier protein] (n-C14:1) => 1-tetradec-7-enoyl-sn-glycerol 3-phosphate + acyl carrier protein  (cytosol)
   Genes: (ERR2230071.contigs.RAST.CDS.2733 or ERR2230071.contigs.RAST.CDS.1062) and ERR2230071.contigs.RAST.CDS.2505

46. 1-tetradec-7-enoyl-sn-glycerol 3-phosphate O-acyltransferase (n-C14:1), EC 2.3.1.51
   1-tetradec-7-enoyl-sn-glycerol 3-phosphate + cis-tetradec-7-enoyl-[acyl-carrier protein] (n-C14:1) => acyl carrier protein + 1,2-ditetradec-7-enoyl-sn-glycerol 3-phosphate  (cytosol)
   Genes: ERR2230071.contigs.RAST.CDS.3757 or ERR2230071.contigs.RAST.CDS.1444

47. CDP-diacylglycerol synthetase (n-C14:1), EC 2.7.7.41
   CTP + H+ + 1,2-ditetradec-7-enoyl-sn-glycerol 3-phosphate => CDP-1,2-ditetradec-7-enoylglycerol + Diphosphate  (cytosol)
   Genes: ERR2230071.contigs.RAST.CDS.664

48. Phosphatidylglycerol synthase (n-C14:1), EC 2.7.8.5
   CDP-1,2-ditetradec-7-enoylglycerol + Glycerol 3-phosphate => CMP + H+ + Phosphatidylglycerophosphate (ditetradec-7-enoyl, n-C14:1)  (cytosol)
   Genes: ERR2230071.contigs.RAST.CDS.2536 or ERR2230071.contigs.RAST.CDS.3522

49. Phosphatidylserine syntase (n-C14:1), EC 2.7.8.8
   CDP-1,2-ditetradec-7-enoylglycerol + L-serine => CMP + H+ + phosphatidylserine (ditetradec-7-enoyl, n-C14:1)  (cytosol)
   Genes: ERR2230071.contigs.RAST.CDS.2156

50. Phosphatidylserine decarboxylase (n-C14:1), EC 4.1.1.65
   H+ + phosphatidylserine (ditetradec-7-enoyl, n-C14:1) => CO2 + phosphatidylethanolamine (ditetradec-7-enoyl, n-C14:1)  (cytosol)
   Genes: ERR2230071.contigs.RAST.CDS.2155

51. Lysophospholipase L1 (2-acylglycerophosphotidate, n-C14:1), EC 3.1.1.5
   1-tetradec-7-enoyl-sn-glycerol 3-phosphate + H2O => Glycerol 3-phosphate + H+ + tetradecenoate (n-C14:1)  (cytosol)
   Genes: ERR2230071.contigs.RAST.CDS.1004 or ERR2230071.contigs.RAST.CDS.3351

52. glycerol-3-phosphate acyltransferase (C16:0), EC 2.3.1.15
   Glycerol 3-phosphate + Palmitoyl-ACP (n-C16:0ACP) => 1-hexadecanoyl-sn-glycerol 3-phosphate + acyl carrier protein  (cytosol)
   Genes: (ERR2230071.contigs.RAST.CDS.2733 or ERR2230071.contigs.RAST.CDS.1062) and ERR2230071.contigs.RAST.CDS.2505

53. palmitoyl-1-acylglycerol-3-phosphate O-acyltransferase, EC 2.3.1.51
   1-hexadecanoyl-sn-glycerol 3-phosphate + Palmitoyl-CoA (n-C16:0CoA) => CoA + 1,2-dihexadecanoyl-sn-glycerol 3-phosphate  (cytosol)
   Genes: ERR2230071.contigs.RAST.CDS.3757 or ERR2230071.contigs.RAST.CDS.1444

54. CDP-diacylglycerol synthetase (n-C16:0), EC 2.7.7.41
   CTP + H+ + 1,2-dihexadecanoyl-sn-glycerol 3-phosphate => CDP-1,2-dihexadecanoylglycerol + Diphosphate  (cytosol)
   Genes: ERR2230071.contigs.RAST.CDS.664

55. Phosphatidylglycerol synthase (n-C16:0), EC 2.7.8.5
   CDP-1,2-dihexadecanoylglycerol + Glycerol 3-phosphate => CMP + H+ + Phosphatidylglycerophosphate (dihexadecanoyl, n-C16:0)  (cytosol)
   Genes: ERR2230071.contigs.RAST.CDS.2536 or ERR2230071.contigs.RAST.CDS.3522

56. Phosphatidylserine syntase (n-C16:0), EC 2.7.8.8
   CDP-1,2-dihexadecanoylglycerol + L-serine => CMP + H+ + phosphatidylserine (dihexadecanoyl, n-C16:0)  (cytosol)
   Genes: ERR2230071.contigs.RAST.CDS.2156

57. Phosphatidylserine decarboxylase (n-C16:0), EC 4.1.1.65
   H+ + phosphatidylserine (dihexadecanoyl, n-C16:0) => CO2 + phosphatidylethanolamine (dihexadecanoyl, n-C16:0)  (cytosol)
   Genes: ERR2230071.contigs.RAST.CDS.2155

58. 1-hexadecanoyl-sn-glycerol 3-phosphate O-acyltransferase (n-C16:0), EC 2.3.1.51
   1-hexadecanoyl-sn-glycerol 3-phosphate + Palmitoyl-ACP (n-C16:0ACP) => acyl carrier protein + 1,2-dihexadecanoyl-sn-glycerol 3-phosphate  (cytosol)
   Genes: ERR2230071.contigs.RAST.CDS.3757 or ERR2230071.contigs.RAST.CDS.1444

59. Lysophospholipase L1 (2-acylglycerophosphotidate, n-C16:0), EC 3.1.1.5
   1-hexadecanoyl-sn-glycerol 3-phosphate + H2O => Glycerol 3-phosphate + H+ + Hexadecanoate (n-C16:0)  (cytosol)
   Genes: ERR2230071.contigs.RAST.CDS.1004 or ERR2230071.contigs.RAST.CDS.3351

60. glycerol-3-phosphate acyltransferase (C16:1), EC 2.3.1.15
   Glycerol 3-phosphate + cis-hexadec-9-enoyl-[acyl-carrier protein] (n-C16:1) => 1-hexadec-9-enoyl-sn-glycerol 3-phosphate + acyl carrier protein  (cytosol)
   Genes: (ERR2230071.contigs.RAST.CDS.2733 or ERR2230071.contigs.RAST.CDS.1062) and ERR2230071.contigs.RAST.CDS.2505

61. 1-hexadec-7-enoyl-sn-glycerol 3-phosphate O-acyltransferase (n-C16:1), EC 2.3.1.51
   1-hexadec-9-enoyl-sn-glycerol 3-phosphate + cis-hexadec-9-enoyl-[acyl-carrier protein] (n-C16:1) => acyl carrier protein + 1,2-dihexadec-9-enoyl-sn-glycerol 3-phosphate  (cytosol)
   Genes: ERR2230071.contigs.RAST.CDS.1444 or ERR2230071.contigs.RAST.CDS.3757

62. CDP-diacylglycerol synthetase (n-C16:1), EC 2.7.7.41
   CTP + H+ + 1,2-dihexadec-9-enoyl-sn-glycerol 3-phosphate => CDP-1,2-dihexadec-9-enoylglycerol + Diphosphate  (cytosol)
   Genes: ERR2230071.contigs.RAST.CDS.664

63. Phosphatidylglycerol synthase (n-C16:1), EC 2.7.8.5
   CDP-1,2-dihexadec-9-enoylglycerol + Glycerol 3-phosphate => CMP + H+ + Phosphatidylglycerophosphate (dihexadec-9-enoyl, n-C16:1)  (cytosol)
   Genes: ERR2230071.contigs.RAST.CDS.3522 or ERR2230071.contigs.RAST.CDS.2536

64. Phosphatidylserine syntase (n-C16:1), EC 2.7.8.8
   CDP-1,2-dihexadec-9-enoylglycerol + L-serine => CMP + H+ + phosphatidylserine (dihexadec-9-enoyl, n-C16:1)  (cytosol)
   Genes: ERR2230071.contigs.RAST.CDS.2156

65. Phosphatidylserine decarboxylase (n-C16:1), EC 4.1.1.65
   H+ + phosphatidylserine (dihexadec-9-enoyl, n-C16:1) => CO2 + phosphatidylethanolamine (dihexadec-9enoyl, n-C16:1)  (cytosol)
   Genes: ERR2230071.contigs.RAST.CDS.2155

66. Lysophospholipase L1 (2-acylglycerophosphotidate, n-C16:1), EC 3.1.1.5
   1-hexadec-9-enoyl-sn-glycerol 3-phosphate + H2O => Glycerol 3-phosphate + H+ + Hexadecenoate (n-C16:1)  (cytosol)
   Genes: ERR2230071.contigs.RAST.CDS.1004 or ERR2230071.contigs.RAST.CDS.3351

67. glycerol-3-phosphate acyltransferase (C18:0), EC 2.3.1.15
   Glycerol 3-phosphate + Octadecanoyl-ACP (n-C18:0ACP) => 1-octadecanoyl-sn-glycerol 3-phosphate + acyl carrier protein  (cytosol)
   Genes: ERR2230071.contigs.RAST.CDS.2505 and (ERR2230071.contigs.RAST.CDS.1062 or ERR2230071.contigs.RAST.CDS.2733)

68. 1-octadecanoyl-sn-glycerol 3-phosphate O-acyltransferase (n-C18:0), EC 2.3.1.51
   1-octadecanoyl-sn-glycerol 3-phosphate + Octadecanoyl-ACP (n-C18:0ACP) => acyl carrier protein + 1,2-dioctadecanoyl-sn-glycerol 3-phosphate  (cytosol)
   Genes: ERR2230071.contigs.RAST.CDS.1444 or ERR2230071.contigs.RAST.CDS.3757

69. Lysophospholipase L1 (2-acylglycerophosphotidate, n-C18:0), EC 3.1.1.5
   1-octadecanoyl-sn-glycerol 3-phosphate + H2O => Glycerol 3-phosphate + H+ + octadecanoate (n-C18:0)  (cytosol)
   Genes: ERR2230071.contigs.RAST.CDS.1004 or ERR2230071.contigs.RAST.CDS.3351

70. glycerol-3-phosphate acyltransferase (C18:1), EC 2.3.1.15
   Glycerol 3-phosphate + cis-octadec-11-enoyl-[acyl-carrier protein] (n-C18:1) => 1-octadec-11-enoyl-sn-glycerol 3-phosphate + acyl carrier protein  (cytosol)
   Genes: ERR2230071.contigs.RAST.CDS.2505 and (ERR2230071.contigs.RAST.CDS.2733 or ERR2230071.contigs.RAST.CDS.1062)

71. 1-octadec-7-enoyl-sn-glycerol 3-phosphate O-acyltransferase (n-C18:1), EC 2.3.1.51
   1-octadec-11-enoyl-sn-glycerol 3-phosphate + cis-octadec-11-enoyl-[acyl-carrier protein] (n-C18:1) => acyl carrier protein + 1,2-dioctadec-11-enoyl-sn-glycerol 3-phosphate  (cytosol)
   Genes: ERR2230071.contigs.RAST.CDS.1444 or ERR2230071.contigs.RAST.CDS.3757

72. CDP-diacylglycerol synthetase (n-C18:1), EC 2.7.7.41
   CTP + H+ + 1,2-dioctadec-11-enoyl-sn-glycerol 3-phosphate => CDP-1,2-dioctadec-11-enoylglycerol + Diphosphate  (cytosol)
   Genes: ERR2230071.contigs.RAST.CDS.664

73. Phosphatidylglycerol synthase (n-C18:1), EC 2.7.8.5
   CDP-1,2-dioctadec-11-enoylglycerol + Glycerol 3-phosphate => CMP + H+ + Phosphatidylglycerophosphate (dioctadec-11-enoyl, n-C18:1)  (cytosol)
   Genes: ERR2230071.contigs.RAST.CDS.2536 or ERR2230071.contigs.RAST.CDS.3522

74. Phosphatidylserine syntase (n-C18:1), EC 2.7.8.8
   CDP-1,2-dioctadec-11-enoylglycerol + L-serine => CMP + H+ + phosphatidylserine (dioctadec-11-enoyl, n-C18:1)  (cytosol)
   Genes: ERR2230071.contigs.RAST.CDS.2156

75. Phosphatidylserine decarboxylase (n-C18:1), EC 4.1.1.65
   H+ + phosphatidylserine (dioctadec-11-enoyl, n-C18:1) => CO2 + phosphatidylethanolamine (dioctadec-11-enoyl, n-C18:1)  (cytosol)
   Genes: ERR2230071.contigs.RAST.CDS.2155

76. Lysophospholipase L1 (2-acylglycerophosphotidate, n-C18:1), EC 3.1.1.5
   1-octadec-11-enoyl-sn-glycerol 3-phosphate + H2O => Glycerol 3-phosphate + H+ + octadecenoate (n-C18:1)  (cytosol)
   Genes: ERR2230071.contigs.RAST.CDS.1004 or ERR2230071.contigs.RAST.CDS.3351

77. anteisopentadecanoyl-glycerol-3-phosphate O-acyltransferase, EC 2.3.1.15
   fa4coa,Anteiso-C15:0 CoA Anteisopentadecanoyl-CoA + Glycerol 3-phosphate + H+ => 1-anteisopentadecanoyl-sn-glycerol 3-phosphate (12-methyl-tetradecanoyl, anteiso-C15) + CoA  (cytosol)
   Genes: ERR2230071.contigs.RAST.CDS.2505 and (ERR2230071.contigs.RAST.CDS.2733 or ERR2230071.contigs.RAST.CDS.1062)

78. anteisopentadecanoyl-1-acylglycerol-3-phosphate O-acyltransferase, EC 2.3.1.51
   1-anteisopentadecanoyl-sn-glycerol 3-phosphate (12-methyl-tetradecanoyl, anteiso-C15) + fa4coa,Anteiso-C15:0 CoA Anteisopentadecanoyl-CoA => CoA + H+ + 1,2-dianteisopentadecanoyl-sn-glycerol 3-phosphate (12-methyl-tetradecanoyl, anteiso-C15)  (cytosol)
   Genes: ERR2230071.contigs.RAST.CDS.3757 or ERR2230071.contigs.RAST.CDS.1444

79. anteisopentadecanoyl-phosphatidate cytidylyltransferase, EC 2.7.7.41
   CTP + H+ + 1,2-dianteisopentadecanoyl-sn-glycerol 3-phosphate (12-methyl-tetradecanoyl, anteiso-C15) => CDP-1,2-dianteisopentadecanoylglycerol (12-methyl-tetradecanoyl, anteiso-C15) + Diphosphate  (cytosol)
   Genes: ERR2230071.contigs.RAST.CDS.664

80. anteisopentadecanoyl-CDPdiacylglycerolsn-glycerol-3-phosphate 3-phosphatidyltransferase, EC 2.7.8.5
   CDP-1,2-dianteisopentadecanoylglycerol (12-methyl-tetradecanoyl, anteiso-C15) + Glycerol 3-phosphate => CMP + H+ + Phosphatidylglycerophosphate (12-methyl-tetradecanoyl, anteiso-C15)  (cytosol)
   Genes: ERR2230071.contigs.RAST.CDS.2536 or ERR2230071.contigs.RAST.CDS.3522

81. anteisopentadecanoyl-CDPdiacylglycerol-serine O-phosphatidyltransferase, EC 2.7.8.8
   CDP-1,2-dianteisopentadecanoylglycerol (12-methyl-tetradecanoyl, anteiso-C15) + L-serine => CMP + H+ + Phosphatidylserine (12-methyl-tetradecanoyl, anteiso-C15)  (cytosol)
   Genes: ERR2230071.contigs.RAST.CDS.2156

82. anteisopentadecanoyl-phosphatidylserine decarboxylase, EC 4.1.1.65
   H+ + Phosphatidylserine (12-methyl-tetradecanoyl, anteiso-C15) => CO2 + Phosphatidylethanolamine (12-methyl-tetradecanoyl, anteiso-C15)  (cytosol)
   Genes: ERR2230071.contigs.RAST.CDS.2155

83. anteisoheptadecanoyl-glycerol-3-phosphate O-acyltransferase, EC 2.3.1.15
   fa12coa,Anteiso-C17:0 CoA Anteisoheptadecanoyl-CoA + Glycerol 3-phosphate => 1-anteisoheptadecanoyl-sn-glycerol 3-phosphate (14-methyl-hexadecanoyl, anteiso-C17) + CoA  (cytosol)
   Genes: (ERR2230071.contigs.RAST.CDS.1062 or ERR2230071.contigs.RAST.CDS.2733) and ERR2230071.contigs.RAST.CDS.2505

84. anteisoheptadecanoyl-1-acylglycerol-3-phosphate O-acyltransferase, EC 2.3.1.51
   1-anteisoheptadecanoyl-sn-glycerol 3-phosphate (14-methyl-hexadecanoyl, anteiso-C17) + fa12coa,Anteiso-C17:0 CoA Anteisoheptadecanoyl-CoA => CoA + 1,2-dianteisoheptadecanoyl-sn-glycerol 3-phosphate (14-methyl-hexadecanoyl, anteiso-C17)  (cytosol)
   Genes: ERR2230071.contigs.RAST.CDS.1444 or ERR2230071.contigs.RAST.CDS.3757

85. anteisoheptadecanoyl-phosphatidate cytidylyltransferase, EC 2.7.7.41
   CTP + H+ + 1,2-dianteisoheptadecanoyl-sn-glycerol 3-phosphate (14-methyl-hexadecanoyl, anteiso-C17) => CDP-1,2-dianteisoheptadecanoylglycerol (14-methyl-hexadecanoyl, anteiso-C17) + Diphosphate  (cytosol)
   Genes: ERR2230071.contigs.RAST.CDS.664

86. anteisoheptadecanoyl-CDPdiacylglycerolsn-glycerol-3-phosphate 3-phosphatidyltransferase, EC 2.7.8.5
   CDP-1,2-dianteisoheptadecanoylglycerol (14-methyl-hexadecanoyl, anteiso-C17) + Glycerol 3-phosphate => CMP + H+ + Phosphatidylglycerophosphate (14-methyl-hexadecanoyl, anteiso-C17)  (cytosol)
   Genes: ERR2230071.contigs.RAST.CDS.2536 or ERR2230071.contigs.RAST.CDS.3522

87. anteisoheptadecanoyl-Phosphatidylglycerophosphate phosphohydrolase, EC 3.1.3.27
   H2O + Phosphatidylglycerophosphate (14-methyl-hexadecanoyl, anteiso-C17) => Phosphatidylglycerol (14-methyl-hexadecanoyl, anteiso-C17) + phosphate  (cytosol)

88. anteisoheptadecanoyl-CDPdiacylglycerol-serine O-phosphatidyltransferase, EC 2.7.8.8
   CDP-1,2-dianteisoheptadecanoylglycerol (14-methyl-hexadecanoyl, anteiso-C17) + L-serine => CMP + H+ + Phosphatidylserine (14-methyl-hexadecanoyl, anteiso-C17)  (cytosol)
   Genes: ERR2230071.contigs.RAST.CDS.2156